One subsystem of 872328.3 (emmamglass/ProbioticsAndWomensHealth), a genome-scale metabolic model of Lactobacillus hominis DSM 23910 = CRBIP 24.179: 3 reactions and 3 genes.
The model file names no subsystems; reactions are grouped by the subsystem or pathway that their identifiers have in BiGG, VMH, KEGG or MetaCyc, so a group may be only a fragment of its pathway.
Gene identifiers with a prefix, such as lga:LGAS_0439, appear to be sequence matches in KEGG and can belong to other species.

reaction | equation | compartment | EC | gene rule | PMID
Cytosol Aminopeptidase | R-S-Cysteinylglycine + H2O ⇌ Glycine + R-S-Alanine | cytosol | 3.4.11.1, 3.4.11.2, 3.4.11.23 | lga:LGAS_0439 or lpw:LpgJCM5343_06110 | -
L-cysteinylglycine dipeptidase | Cys-Gly + H2O ⇌ Glycine + L-Cysteine | cytosol | 3.4.11.1, 3.4.11.2, 3.4.11.23 | lga:LGAS_0439 or lpw:LpgJCM5343_06110 | -
Glutathione Reductase (Nadph) | Oxidized glutathione + NADPH + H+ ⇌ NADP + 2 GSH | cytosol | 1.6.4.2, 1.8.1.7 | llm:llmg_2331 | -

Subsystem: Glutathione metabolism